# Biosynthesis of secondary metabolites - Pseudomonas putida DLL-E4 (part 1 of 3)
KEGG pathway ppud01110
Organism: Pseudomonas putida DLL-E4 (Prokaryotes > Bacteria > other Gammaproteobacteria > Pseudomonas)
Derived from the reference map by orthology, which does not show that the pathway is active here.
Class: Pathway map

## Valine/isoleucine biosynthesis, pyruvate => valine / 2-oxobutanoate => isoleucine (module M00019, complete in this genome)
Step 1: Pyruvate <=> (S)-2-Acetolactate. (S)-2-Acetolactate + CO2 <=> 2 Pyruvate (R00226, EC 2.2.1.6). Catalysed by acetolactate synthase I/II/III large subunit: DW66_2902, DW66_4494, DW66_4647, DW66_4913; acetolactate synthase I/III small subunit: DW66_4912.
Step 2: (S)-2-Acetolactate <=> 3-Hydroxy-3-methyl-2-oxobutanoic acid (R05071, EC 1.1.1.86). Catalysed by ketol-acid reductoisomerase: DW66_4911.
Step 3: 3-Hydroxy-3-methyl-2-oxobutanoic acid <=> (R)-2,3-Dihydroxy-3-methylbutanoate. (R)-2,3-Dihydroxy-3-methylbutanoate + NADP+ <=> 3-Hydroxy-3-methyl-2-oxobutanoic acid + NADPH + H+ (R04440, EC 1.1.1.86). Catalysed by ketol-acid reductoisomerase: DW66_4911.
Alternative to steps 2-3: (S)-2-Acetolactate => (R)-2,3-Dihydroxy-3-methylbutanoate. (R)-2,3-Dihydroxy-3-methylbutanoate + NADP+ <=> (S)-2-Acetolactate + NADPH + H+ (R04439, EC 1.1.1.86). Catalysed by ketol-acid reductoisomerase: DW66_4911.
Step 4: (R)-2,3-Dihydroxy-3-methylbutanoate <=> 3-Methyl-2-oxobutanoic acid. (R)-2,3-Dihydroxy-3-methylbutanoate <=> 3-Methyl-2-oxobutanoic acid + H2O (R04441, EC 4.2.1.9). Catalysed by dihydroxy-acid dehydratase: DW66_5367.
Step 5: 3-Methyl-2-oxobutanoic acid <=> L-Valine. L-Valine + 2-Oxoglutarate <=> 3-Methyl-2-oxobutanoic acid + L-Glutamate (R01214, EC 2.6.1.42). Catalysed by branched-chain amino acid aminotransferase: DW66_2831.
Step 6: New starting compound: 2-Oxobutanoate <=> (S)-2-Aceto-2-hydroxybutanoate. Pyruvate + 2-Oxobutanoate <=> (S)-2-Aceto-2-hydroxybutanoate + CO2 (R08648, EC 2.2.1.6). Catalysed by acetolactate synthase I/II/III large subunit: DW66_2902, DW66_4494, DW66_4647, DW66_4913; acetolactate synthase I/III small subunit: DW66_4912.
Step 7: (S)-2-Aceto-2-hydroxybutanoate <=> (R)-3-Hydroxy-3-methyl-2-oxopentanoate (R05069, EC 1.1.1.86). Catalysed by ketol-acid reductoisomerase: DW66_4911.
Step 8: (R)-3-Hydroxy-3-methyl-2-oxopentanoate <=> (R)-2,3-Dihydroxy-3-methylpentanoate. (R)-2,3-Dihydroxy-3-methylpentanoate + NADP+ <=> (R)-3-Hydroxy-3-methyl-2-oxopentanoate + NADPH + H+ (R05068, EC 1.1.1.86). Catalysed by ketol-acid reductoisomerase: DW66_4911.
Step 9: (R)-2,3-Dihydroxy-3-methylpentanoate <=> (S)-3-Methyl-2-oxopentanoic acid. (R)-2,3-Dihydroxy-3-methylpentanoate <=> (S)-3-Methyl-2-oxopentanoic acid + H2O (R05070, EC 4.2.1.9). Catalysed by dihydroxy-acid dehydratase: DW66_5367.
Step 10: (S)-3-Methyl-2-oxopentanoic acid <=> L-Isoleucine. L-Isoleucine + 2-Oxoglutarate <=> (S)-3-Methyl-2-oxopentanoic acid + L-Glutamate (R02199, EC 2.6.1.42). Catalysed by branched-chain amino acid aminotransferase: DW66_2831.

## Histidine biosynthesis, PRPP => histidine (module M00026, complete in this genome)
Step 1: 5-Phospho-alpha-D-ribose 1-diphosphate <=> 1-(5-Phospho-D-ribosyl)-ATP. 1-(5-Phospho-D-ribosyl)-ATP + Diphosphate <=> ATP + 5-Phospho-alpha-D-ribose 1-diphosphate (R01071, EC 2.4.2.17). Catalysed by ATP phosphoribosyltransferase: DW66_0957; ATP phosphoribosyltransferase regulatory subunit: DW66_5123.
Step 2: 1-(5-Phospho-D-ribosyl)-ATP <=> Phosphoribosyl-AMP. 1-(5-Phospho-D-ribosyl)-ATP + H2O <=> Phosphoribosyl-AMP + Diphosphate (R04035, EC 3.6.1.31). Catalysed by phosphoribosyl-ATP pyrophosphohydrolase: DW66_5249.
Step 3: Phosphoribosyl-AMP <=> 5-(5-Phospho-D-ribosylaminoformimino)-1-(5-phosphoribosyl)-imidazole-4-carboxamide. Phosphoribosyl-AMP + H2O <=> 5-(5-Phospho-D-ribosylaminoformimino)-1-(5-phosphoribosyl)-imidazole-4-carboxamide (R04037, EC 3.5.4.19). Catalysed by phosphoribosyl-AMP cyclohydrolase: DW66_5248.
Step 4: 5-(5-Phospho-D-ribosylaminoformimino)-1-(5-phosphoribosyl)-imidazole-4-carboxamide <=> N-(5'-Phospho-D-1'-ribulosylformimino)-5-amino-1-(5''-phospho-D-ribosyl)-4-imidazolecarboxamide (R04640, EC 5.3.1.16). Catalysed by phosphoribosylformimino-5-aminoimidazole carboxamide ribotide isomerase: DW66_0297.
Step 5: N-(5'-Phospho-D-1'-ribulosylformimino)-5-amino-1-(5''-phospho-D-ribosyl)-4-imidazolecarboxamide <=> D-erythro-1-(Imidazol-4-yl)glycerol 3-phosphate. N-(5'-Phospho-D-1'-ribulosylformimino)-5-amino-1-(5''-phospho-D-ribosyl)-4-imidazolecarboxamide + L-Glutamine <=> D-erythro-1-(Imidazol-4-yl)glycerol 3-phosphate + 1-(5'-Phosphoribosyl)-5-amino-4-imidazolecarboxamide + L-Glutamate (R04558, EC 4.3.2.10). Catalysed by imidazole glycerol-phosphate synthase subunit HisF: DW66_0298; imidazole glycerol-phosphate synthase subunit HisH: DW66_0295.
Step 6: D-erythro-1-(Imidazol-4-yl)glycerol 3-phosphate <=> 3-(Imidazol-4-yl)-2-oxopropyl phosphate. D-erythro-1-(Imidazol-4-yl)glycerol 3-phosphate <=> 3-(Imidazol-4-yl)-2-oxopropyl phosphate + H2O (R03457, EC 4.2.1.19). Catalysed by imidazoleglycerol-phosphate dehydratase: DW66_0294.
Step 7: 3-(Imidazol-4-yl)-2-oxopropyl phosphate <=> L-Histidinol phosphate. L-Histidinol phosphate + 2-Oxoglutarate <=> 3-(Imidazol-4-yl)-2-oxopropyl phosphate + L-Glutamate (R03243, EC 2.6.1.9). Catalysed by histidinol-phosphate aminotransferase: DW66_0959.
Step 8: L-Histidinol phosphate <=> L-Histidinol. L-Histidinol phosphate + H2O <=> L-Histidinol + Orthophosphate (R03013, EC 3.1.3.15). Catalysed by histidinol-phosphatase: DW66_3028; histidinol-phosphatase: DW66_1291, DW66_1651, DW66_5388.
Step 9: L-Histidinol <=> L-Histidinal. L-Histidinol + NAD+ <=> L-Histidinal + NADH + H+ (R03012, EC 1.1.1.23). Catalysed by histidinol dehydrogenase: DW66_0958.
Step 10: L-Histidinal <=> L-Histidine. L-Histidinal + H2O + NAD+ <=> L-Histidine + NADH + H+ (R01163, EC 1.1.1.23). Catalysed by histidinol dehydrogenase: DW66_0958.

## Heme biosynthesis, plants and bacteria, glutamate => heme (module M00121, complete in this genome)
Step 1: L-Glutamate <=> L-Glutamyl-tRNA(Glu). tRNA(Glu) + L-Glutamate + ATP <=> L-Glutamyl-tRNA(Glu) + Diphosphate + AMP (R05578, EC 6.1.1.17). Catalysed by glutamyl-tRNA synthetase: DW66_1853.
Step 2: L-Glutamyl-tRNA(Glu) <=> (S)-4-Amino-5-oxopentanoate. L-Glutamyl-tRNA(Glu) + NADPH + H+ <=> (S)-4-Amino-5-oxopentanoate + tRNA(Glu) + NADP+ (R04109, EC 1.2.1.70). Catalysed by glutamyl-tRNA reductase: DW66_0751.
Step 3: (S)-4-Amino-5-oxopentanoate <=> 5-Aminolevulinate. 5-Aminolevulinate <=> (S)-4-Amino-5-oxopentanoate (R02272, EC 5.4.3.8). Catalysed by glutamate-1-semialdehyde 2,1-aminomutase: DW66_5017.
Step 4: 5-Aminolevulinate <=> Porphobilinogen. 2 5-Aminolevulinate <=> Porphobilinogen + 2 H2O (R00036, EC 4.2.1.24). Catalysed by porphobilinogen synthase: DW66_3265.
Step 5: Porphobilinogen <=> Hydroxymethylbilane. 4 Porphobilinogen + H2O <=> Hydroxymethylbilane + 4 Ammonia (R00084, EC 2.5.1.61). Catalysed by hydroxymethylbilane synthase: DW66_0175.
Step 6: Hydroxymethylbilane <=> Uroporphyrinogen III. Hydroxymethylbilane <=> Uroporphyrinogen III + H2O (R03165, EC 4.2.1.75). Catalysed by uroporphyrinogen-III synthase: DW66_0176.
Step 7: Uroporphyrinogen III <=> Coproporphyrinogen III. Uroporphyrinogen III <=> Coproporphyrinogen III + 4 CO2 (R03197, EC 4.1.1.37). Catalysed by uroporphyrinogen decarboxylase: DW66_5310.
Step 8: Coproporphyrinogen III <=> Protoporphyrinogen IX. Coproporphyrinogen III + Oxygen <=> Protoporphyrinogen IX + 2 CO2 + 2 H2O (R03220, EC 1.3.3.3). Catalysed by coproporphyrinogen III oxidase: DW66_0048. Alternatively: Coproporphyrinogen III + 2 S-Adenosyl-L-methionine <=> Protoporphyrinogen IX + 2 CO2 + 2 L-Methionine + 2 5'-Deoxyadenosine (R06895, EC 1.3.98.3). Catalysed by oxygen-independent coproporphyrinogen III oxidase: DW66_4094.
Step 9: Protoporphyrinogen IX => Protoporphyrin. Protoporphyrinogen IX + 3 Acceptor <=> Protoporphyrin + 3 Reduced acceptor (R12605, EC 1.3.99.-). Catalysed by protoporphyrinogen IX oxidase: DW66_0439.
Step 10: Protoporphyrin <=> Heme. Protoporphyrin + Fe2+ <=> Heme + 2 H+ (R00310, EC 4.98.1.1). Catalysed by protoporphyrin/coproporphyrin ferrochelatase: DW66_0763.

## Riboflavin biosynthesis, plants and bacteria, GTP => riboflavin/FMN/FAD (module M00125, complete in this genome)
Step 1: GTP <=> 2,5-Diamino-6-(5-phospho-D-ribosylamino)pyrimidin-4(3H)-one. GTP + 4 H2O <=> Formate + 2,5-Diamino-6-(5-phospho-D-ribosylamino)pyrimidin-4(3H)-one + 2 Orthophosphate (R00425, EC 3.5.4.25). Catalysed by GTP cyclohydrolase II: DW66_0533; 3,4-dihydroxy 2-butanone 4-phosphate synthase / GTP cyclohydrolase II: DW66_0527, DW66_2642, DW66_3700.
Step 2: 2,5-Diamino-6-(5-phospho-D-ribosylamino)pyrimidin-4(3H)-one <=> 5-Amino-6-(5'-phosphoribosylamino)uracil. 2,5-Diamino-6-(5-phospho-D-ribosylamino)pyrimidin-4(3H)-one + H2O <=> 5-Amino-6-(5'-phosphoribosylamino)uracil + Ammonia (R03459, EC 3.5.4.26). Catalysed by diaminohydroxyphosphoribosylaminopyrimidine deaminase / 5-amino-6-(5-phosphoribosylamino)uracil reductase: DW66_0525.
Step 3: 5-Amino-6-(5'-phosphoribosylamino)uracil <=> 5-Amino-6-(5'-phospho-D-ribitylamino)uracil. 5-Amino-6-(5'-phospho-D-ribitylamino)uracil + NADP+ <=> 5-Amino-6-(5'-phosphoribosylamino)uracil + NADPH + H+ (R03458, EC 1.1.1.193). Catalysed by diaminohydroxyphosphoribosylaminopyrimidine deaminase / 5-amino-6-(5-phosphoribosylamino)uracil reductase: DW66_0525.
Step 4: 5-Amino-6-(5'-phospho-D-ribitylamino)uracil <=> 5-Amino-6-(1-D-ribitylamino)uracil. 5-Amino-6-(5'-phospho-D-ribitylamino)uracil + H2O <=> 5-Amino-6-(1-D-ribitylamino)uracil + Orthophosphate (R07280, EC 3.1.3.104). Catalysed by FMN hydrolase / 5-amino-6-(5-phospho-D-ribitylamino)uracil phosphatase: DW66_5479, DW66_5599.
Step 5: New starting compound: D-Ribulose 5-phosphate <=> L-3,4-Dihydroxybutan-2-one 4-phosphate. D-Ribulose 5-phosphate <=> L-3,4-Dihydroxybutan-2-one 4-phosphate + Formate (R07281, EC 4.1.99.12). Catalysed by 3,4-dihydroxy 2-butanone 4-phosphate synthase: DW66_0539; 3,4-dihydroxy 2-butanone 4-phosphate synthase / GTP cyclohydrolase II: DW66_0527, DW66_2642, DW66_3700.
Step 6: 5-Amino-6-(1-D-ribitylamino)uracil + L-3,4-Dihydroxybutan-2-one 4-phosphate <=> 6,7-Dimethyl-8-(D-ribityl)lumazine. 5-Amino-6-(1-D-ribitylamino)uracil + L-3,4-Dihydroxybutan-2-one 4-phosphate <=> 6,7-Dimethyl-8-(D-ribityl)lumazine + 2 H2O + Orthophosphate (R04457, EC 2.5.1.78). Catalysed by 6,7-dimethyl-8-ribityllumazine synthase: DW66_0528.
Step 7: 6,7-Dimethyl-8-(D-ribityl)lumazine <=> Riboflavin. 2 6,7-Dimethyl-8-(D-ribityl)lumazine <=> Riboflavin + 5-Amino-6-(1-D-ribitylamino)uracil (R00066, EC 2.5.1.9). Catalysed by riboflavin synthase: DW66_0526, DW66_3262.
Step 8: Riboflavin <=> FMN. ATP + Riboflavin <=> ADP + FMN (R00549, EC 2.7.1.26). Catalysed by riboflavin kinase / FMN adenylyltransferase: DW66_0621.
Step 9: FMN <=> FAD. ATP + FMN <=> Diphosphate + FAD (R00161, EC 2.7.7.2). Catalysed by riboflavin kinase / FMN adenylyltransferase: DW66_0621.

## Ubiquinone biosynthesis, prokaryotes, chorismate (+ polyprenyl-PP) => ubiquinol (module M00117, complete in this genome)
Step 1: Chorismate <=> 4-Hydroxybenzoate. 4-Hydroxybenzoate + Pyruvate <=> Chorismate (R01302, EC 4.1.3.40). Catalysed by chorismate lyase: DW66_5735.
Step 2: 4-Hydroxybenzoate + all-trans-Polyprenyl diphosphate <=> 4-Hydroxy-3-polyprenylbenzoate. all-trans-Polyprenyl diphosphate + 4-Hydroxybenzoate <=> 4-Hydroxy-3-polyprenylbenzoate + Diphosphate (R05000, EC 2.5.1.39). Catalysed by 4-hydroxybenzoate polyprenyltransferase: DW66_5736.
Step 3: 4-Hydroxy-3-polyprenylbenzoate <=> 2-Polyprenylphenol. 2-Polyprenylphenol + CO2 <=> 4-Hydroxy-3-polyprenylbenzoate (R04985, EC 4.1.1.98). Catalysed by 4-hydroxy-3-polyprenylbenzoate decarboxylase: DW66_5462, DW66_5582; flavin prenyltransferase: DW66_0560.
Step 4: 2-Polyprenylphenol <=> 2-Polyprenyl-6-hydroxyphenol. 2-Polyprenylphenol + NADPH + H+ + Oxygen <=> 2-Polyprenyl-6-hydroxyphenol + NADP+ + H2O (R08768, EC 1.14.13.240). Catalysed by 2-polyprenylphenol 6-hydroxylase: DW66_5445, DW66_5565.
Step 5: 2-Polyprenyl-6-hydroxyphenol <=> 2-Polyprenyl-6-methoxyphenol. 2-Polyprenyl-6-hydroxyphenol + S-Adenosyl-L-methionine <=> 2-Polyprenyl-6-methoxyphenol + S-Adenosyl-L-homocysteine (R08769, EC 2.1.1.222). Catalysed by 2-polyprenyl-6-hydroxyphenyl methylase / 3-demethylubiquinone-9 3-methyltransferase: DW66_1695.
Step 6: 2-Polyprenyl-6-methoxyphenol <=> 2-Methoxy-6-all-trans-polyprenyl-1,4-benzoquinol. 2-Polyprenyl-6-methoxyphenol + Oxygen <=> 2-Methoxy-6-all-trans-polyprenyl-1,4-benzoquinol + H2O (R12658, EC 1.14.13.-). Catalysed by 2-octaprenyl-6-methoxyphenol hydroxylase: DW66_5447, DW66_5567.
Step 7: 2-Methoxy-6-all-trans-polyprenyl-1,4-benzoquinol <=> 5-Methoxy-2-methyl-3-(all-trans-polyprenyl)benzene-1,4-diol. S-Adenosyl-L-methionine + 2-Methoxy-6-all-trans-polyprenyl-1,4-benzoquinol <=> S-Adenosyl-L-homocysteine + 5-Methoxy-2-methyl-3-(all-trans-polyprenyl)benzene-1,4-diol (R09737, EC 2.1.1.201). Catalysed by demethylmenaquinone methyltransferase / 2-methoxy-6-polyprenyl-1,4-benzoquinol methylase: DW66_5245.
Step 8: 5-Methoxy-2-methyl-3-(all-trans-polyprenyl)benzene-1,4-diol <=> 3-Demethylubiquinol. 5-Methoxy-2-methyl-3-(all-trans-polyprenyl)benzene-1,4-diol + Reduced acceptor + Oxygen <=> 3-Demethylubiquinol + Acceptor + H2O (R12067, EC 1.14.99.60). Catalysed by 3-demethoxyubiquinol 3-hydroxylase: DW66_0435.
Step 9: 3-Demethylubiquinol <=> Ubiquinol. S-Adenosyl-L-methionine + 3-Demethylubiquinol <=> S-Adenosyl-L-homocysteine + Ubiquinol (R12657, EC 2.1.1.64). Catalysed by 2-polyprenyl-6-hydroxyphenyl methylase / 3-demethylubiquinone-9 3-methyltransferase: DW66_1695.

## Siroheme biosynthesis, glutamyl-tRNA => siroheme (module M00846, complete in this genome)
Step 1: L-Glutamyl-tRNA(Glu) <=> (S)-4-Amino-5-oxopentanoate. Reaction R04109 (DW66_0751), as in step 2 of module M00121.
Step 2: (S)-4-Amino-5-oxopentanoate <=> 5-Aminolevulinate. Reaction R02272 (DW66_5017), as in step 3 of module M00121.
Step 3: 5-Aminolevulinate <=> Porphobilinogen. Reaction R00036 (DW66_3265), as in step 4 of module M00121.
Step 4: Porphobilinogen <=> Hydroxymethylbilane. Reaction R00084 (DW66_0175), as in step 5 of module M00121.
Step 5: Hydroxymethylbilane <=> Uroporphyrinogen III. Reaction R03165 (DW66_0176), as in step 6 of module M00121.
Step 6: Uroporphyrinogen III <=> Precorrin 2. 2 S-Adenosyl-L-methionine + Uroporphyrinogen III <=> 2 S-Adenosyl-L-homocysteine + Precorrin 2 (R03194, EC 2.1.1.107). Catalysed by uroporphyrin-III C-methyltransferase / precorrin-2 dehydrogenase / sirohydrochlorin ferrochelatase: DW66_3855; uroporphyrin-III C-methyltransferase: DW66_1945; uroporphyrin-III C-methyltransferase: DW66_0177.
Step 7: Precorrin 2 <=> Sirohydrochlorin. Precorrin 2 + NAD+ <=> Sirohydrochlorin + NADH + H+ (R03947, EC 1.3.1.76). Catalysed by uroporphyrin-III C-methyltransferase / precorrin-2 dehydrogenase / sirohydrochlorin ferrochelatase: DW66_3855.
Step 8: Sirohydrochlorin <=> Siroheme. Siroheme + 2 H+ <=> Fe2+ + Sirohydrochlorin (R02864, EC 4.99.1.4). Catalysed by uroporphyrin-III C-methyltransferase / precorrin-2 dehydrogenase / sirohydrochlorin ferrochelatase: DW66_3855.

## Shikimate pathway, phosphoenolpyruvate + erythrose-4P => chorismate (module M00022, complete in this genome)
Step 1: Phosphoenolpyruvate + D-Erythrose 4-phosphate <=> 2-Dehydro-3-deoxy-D-arabino-heptonate 7-phosphate. Phosphoenolpyruvate + D-Erythrose 4-phosphate + H2O <=> 2-Dehydro-3-deoxy-D-arabino-heptonate 7-phosphate + Orthophosphate (R01826, EC 2.5.1.54). Catalysed by 3-deoxy-7-phosphoheptulonate synthase: DW66_1790, DW66_2155, DW66_2894.
Step 2: 2-Dehydro-3-deoxy-D-arabino-heptonate 7-phosphate <=> 3-Dehydroquinate. 2-Dehydro-3-deoxy-D-arabino-heptonate 7-phosphate <=> 3-Dehydroquinate + Orthophosphate (R03083, EC 4.2.3.4). Catalysed by 3-dehydroquinate synthase: DW66_5315.
Step 3: 3-Dehydroquinate <=> 3-Dehydroshikimate. 3-Dehydroquinate <=> 3-Dehydroshikimate + H2O (R03084, EC 4.2.1.10). Catalysed by 3-dehydroquinate dehydratase II: DW66_0575, DW66_2248.
Step 4: 3-Dehydroshikimate <=> Shikimate. Shikimate + NADP+ <=> 3-Dehydroshikimate + NADPH + H+ (R02413, EC 1.1.1.25). Catalysed by shikimate dehydrogenase: DW66_0049, DW66_2570, DW66_3665.
Step 5: Shikimate <=> Shikimate 3-phosphate. ATP + Shikimate <=> ADP + Shikimate 3-phosphate (R02412, EC 2.7.1.71). Catalysed by shikimate kinase: DW66_5316.
Step 6: Shikimate 3-phosphate <=> 5-O-(1-Carboxyvinyl)-3-phosphoshikimate. Phosphoenolpyruvate + Shikimate 3-phosphate <=> Orthophosphate + 5-O-(1-Carboxyvinyl)-3-phosphoshikimate (R03460, EC 2.5.1.19). Catalysed by cyclohexadieny/prephenate dehydrogenase / 3-phosphoshikimate 1-carboxyvinyltransferase: DW66_1700.
Step 7: 5-O-(1-Carboxyvinyl)-3-phosphoshikimate <=> Chorismate. 5-O-(1-Carboxyvinyl)-3-phosphoshikimate <=> Chorismate + Orthophosphate (R01714, EC 4.2.3.5). Catalysed by chorismate synthase: DW66_1757.

## Tryptophan biosynthesis, chorismate => tryptophan (module M00023, complete in this genome)
Step 1: Chorismate <=> Anthranilate. Chorismate + Ammonia <=> Anthranilate + Pyruvate + H2O (R00985, EC 4.1.3.27). Catalysed by anthranilate synthase component I: DW66_0426; anthranilate synthase component II: DW66_0428. Alternatively: Chorismate + L-Glutamine <=> Anthranilate + Pyruvate + L-Glutamate (R00986, EC 4.1.3.27). Catalysed by anthranilate synthase component I: DW66_0426; anthranilate synthase component II: DW66_0428.
Step 2: Anthranilate <=> N-(5-Phospho-D-ribosyl)anthranilate. N-(5-Phospho-D-ribosyl)anthranilate + Diphosphate <=> Anthranilate + 5-Phospho-alpha-D-ribose 1-diphosphate (R01073, EC 2.4.2.18). Catalysed by anthranilate phosphoribosyltransferase: DW66_0429.
Step 3: N-(5-Phospho-D-ribosyl)anthranilate <=> 1-(2-Carboxyphenylamino)-1-deoxy-D-ribulose 5-phosphate (R03509, EC 5.3.1.24). Catalysed by phosphoribosylanthranilate isomerase: DW66_1871.
Step 4: 1-(2-Carboxyphenylamino)-1-deoxy-D-ribulose 5-phosphate <=> Indoleglycerol phosphate. 1-(2-Carboxyphenylamino)-1-deoxy-D-ribulose 5-phosphate <=> Indoleglycerol phosphate + CO2 + H2O (R03508, EC 4.1.1.48). Catalysed by indole-3-glycerol phosphate synthase: DW66_0430.
Step 5: Indoleglycerol phosphate <=> L-Tryptophan. L-Serine + Indoleglycerol phosphate <=> L-Tryptophan + D-Glyceraldehyde 3-phosphate + H2O (R02722, EC 4.2.1.20). Catalysed by tryptophan synthase alpha chain: DW66_0056; tryptophan synthase beta chain: DW66_0057.

## Glyoxylate cycle (module M00012, complete in this genome)
Step 1: Acetyl-CoA + Oxaloacetate <=> Citrate. Citrate + CoA <=> Acetyl-CoA + H2O + Oxaloacetate (R00351, EC 2.3.3.1, 2.3.3.5). Catalysed by citrate synthase: DW66_4038; 2-methylcitrate synthase: DW66_2168.
Step 2: Citrate <=> cis-Aconitate. Citrate <=> cis-Aconitate + H2O (R01325, EC 4.2.1.3). Catalysed by aconitate hydratase: DW66_1968; aconitate hydratase 2 / 2-methylisocitrate dehydratase: DW66_2174, DW66_2650.
Step 3: cis-Aconitate <=> Isocitrate. Isocitrate <=> cis-Aconitate + H2O (R01900, EC 4.2.1.3). Catalysed by aconitate hydratase: DW66_1968; aconitate hydratase 2 / 2-methylisocitrate dehydratase: DW66_2174, DW66_2650.
Step 4: Isocitrate <=> Glyoxylate. Isocitrate <=> Succinate + Glyoxylate (R00479, EC 4.1.3.1). Catalysed by isocitrate/methylisocitrate lyase: DW66_3958.
Step 5: Acetyl-CoA + Glyoxylate <=> (S)-Malate. (S)-Malate + CoA <=> Acetyl-CoA + H2O + Glyoxylate (R00472, EC 2.3.3.9). Catalysed by malate synthase: DW66_0366, DW66_3488.
Step 6: (S)-Malate <=> Oxaloacetate. (S)-Malate + NAD+ <=> Oxaloacetate + NADH + H+ (R00342, EC 1.1.1.37). Catalysed by malate dehydrogenase: DW66_0662.

## Threonine biosynthesis, aspartate => homoserine => threonine (module M00018, complete in this genome)
Step 1: L-Aspartate <=> 4-Phospho-L-aspartate. ATP + L-Aspartate <=> ADP + 4-Phospho-L-aspartate (R00480, EC 2.7.2.4). Catalysed by aspartate kinase: DW66_4250.
Step 2: 4-Phospho-L-aspartate <=> L-Aspartate 4-semialdehyde. L-Aspartate 4-semialdehyde + Orthophosphate + NADP+ <=> 4-Phospho-L-aspartate + NADPH + H+ (R02291, EC 1.2.1.11). Catalysed by aspartate-semialdehyde dehydrogenase: DW66_1866.
Step 3: L-Aspartate 4-semialdehyde <=> L-Homoserine. L-Homoserine + NAD+ <=> L-Aspartate 4-semialdehyde + NADH + H+ (R01773, EC 1.1.1.3). Catalysed by homoserine dehydrogenase: DW66_0671, DW66_1069, DW66_1402. Alternatively: L-Homoserine + NADP+ <=> L-Aspartate 4-semialdehyde + NADPH + H+ (R01775, EC 1.1.1.3). Catalysed by homoserine dehydrogenase: DW66_0671, DW66_1069, DW66_1402.
Step 4: L-Homoserine <=> O-Phospho-L-homoserine. ATP + L-Homoserine <=> ADP + O-Phospho-L-homoserine (R01771, EC 2.7.1.39). Catalysed by homoserine kinase type II: DW66_0096.
Step 5: O-Phospho-L-homoserine <=> L-Threonine. O-Phospho-L-homoserine + H2O <=> L-Threonine + Orthophosphate (R01466, EC 4.2.3.1). Catalysed by threonine synthase: DW66_0669, DW66_1070, DW66_1403.

## Leucine biosynthesis, 2-oxoisovalerate => 2-oxoisocaproate (module M00432, complete in this genome)
Step 1: 3-Methyl-2-oxobutanoic acid + Acetyl-CoA <=> alpha-Isopropylmalate. alpha-Isopropylmalate + CoA <=> Acetyl-CoA + 3-Methyl-2-oxobutanoic acid + H2O (R01213, EC 2.3.3.13). Catalysed by 2-isopropylmalate synthase: DW66_1013, DW66_1338, DW66_2556.
Step 2: alpha-Isopropylmalate <=> (2R,3S)-3-Isopropylmalate. alpha-Isopropylmalate <=> 2-Isopropylmaleate + H2O (R03968, EC 4.2.1.33). Catalysed by 3-isopropylmalate/(R)-2-methylmalate dehydratase large subunit: DW66_1862; 3-isopropylmalate/(R)-2-methylmalate dehydratase small subunit: DW66_1863. Then: (2R,3S)-3-Isopropylmalate <=> 2-Isopropylmaleate + H2O (R04001, EC 4.2.1.33). Catalysed by 3-isopropylmalate/(R)-2-methylmalate dehydratase large subunit: DW66_1862; 3-isopropylmalate/(R)-2-methylmalate dehydratase small subunit: DW66_1863.
Step 3: (2R,3S)-3-Isopropylmalate => 4-Methyl-2-oxopentanoate. (2R,3S)-3-Isopropylmalate + NAD+ <=> (2S)-2-Isopropyl-3-oxosuccinate + NADH + H+ (R04426, EC 1.1.1.85). Catalysed by 3-isopropylmalate dehydrogenase: DW66_1865. Then: 4-Methyl-2-oxopentanoate + CO2 <=> (2S)-2-Isopropyl-3-oxosuccinate (R01652). Non-enzymatic.

## dTDP-L-Rha biosynthesis, Glc-1P => dTDP-L-Rha (module M00793, complete in this genome)
Step 1: D-Glucose 1-phosphate <=> dTDP-glucose. dTTP + D-Glucose 1-phosphate <=> Diphosphate + dTDP-glucose (R02328, EC 2.7.7.24). Catalysed by glucose-1-phosphate thymidylyltransferase: DW66_1714.
Step 2: dTDP-glucose <=> dTDP-4-oxo-6-deoxy-D-glucose. dTDP-glucose <=> dTDP-4-oxo-6-deoxy-D-glucose + H2O (R06513, EC 4.2.1.46). Catalysed by dTDP-glucose 4,6-dehydratase: DW66_1716.
Step 3: dTDP-4-oxo-6-deoxy-D-glucose <=> dTDP-4-dehydro-beta-L-rhamnose (R06514, EC 5.1.3.13). Catalysed by dTDP-4-dehydrorhamnose 3,5-epimerase: DW66_0270, DW66_1713.
Step 4: dTDP-4-dehydro-beta-L-rhamnose <=> dTDP-L-rhamnose. dTDP-L-rhamnose + NADP+ <=> dTDP-4-dehydro-beta-L-rhamnose + NADPH + H+ (R02777, EC 1.1.1.133). Catalysed by dTDP-4-dehydrorhamnose reductase: DW66_0511, DW66_1715.

## Phenylalanine biosynthesis, chorismate => phenylpyruvate => phenylalanine (module M00024, complete in this genome)
Step 1: Chorismate <=> Prephenate (R01715, EC 5.4.99.5). Catalysed by chorismate mutase / prephenate dehydratase: DW66_1699.
Step 2: Prephenate <=> Phenylpyruvate. Prephenate <=> Phenylpyruvate + H2O + CO2 (R01373, EC 4.2.1.51). Catalysed by chorismate mutase / prephenate dehydratase: DW66_1699.
Step 3: Phenylpyruvate <=> L-Phenylalanine. L-Phenylalanine + 2-Oxoglutarate <=> Phenylpyruvate + L-Glutamate (R00694, EC 2.6.1.57, 2.6.1.9). Catalysed by histidinol-phosphate aminotransferase: DW66_0959; aromatic-amino-acid transaminase: DW66_1848, DW66_3354.

## Tyrosine biosynthesis, chorismate => arogenate => tyrosine (module M00040, complete in this genome)
Step 1: Chorismate <=> Prephenate. Reaction R01715 (DW66_1699), as in step 1 of module M00024.
Step 2: Prephenate <=> L-Arogenate. Oxaloacetate + L-Arogenate <=> L-Aspartate + Prephenate (R01731, EC 2.6.1.57). Catalysed by aromatic-amino-acid transaminase: DW66_1848, DW66_3354.
Step 3: L-Arogenate <=> L-Tyrosine. L-Arogenate + NAD+ <=> L-Tyrosine + CO2 + NADH + H+ (R00732, EC 1.3.1.43). Catalysed by cyclohexadieny/prephenate dehydrogenase / 3-phosphoshikimate 1-carboxyvinyltransferase: DW66_1700.

## Cysteine biosynthesis, serine => cysteine (module M00021, complete in this genome)
Step 1: L-Serine <=> O-Acetyl-L-serine. L-Serine + Acetyl-CoA <=> O-Acetyl-L-serine + CoA (R00586, EC 2.3.1.30). Catalysed by serine O-acetyltransferase: DW66_0231, DW66_0869, DW66_3049.
Step 2: O-Acetyl-L-serine + Hydrogen sulfide <=> L-Cysteine. O-Acetyl-L-serine + Hydrogen sulfide <=> L-Cysteine + Acetate (R00897, EC 2.5.1.47). Catalysed by cysteine synthase: DW66_4365.

## C5 isoprenoid biosynthesis, non-mevalonate pathway (module M00096, partly present)
Step 1: D-Glyceraldehyde 3-phosphate + Pyruvate <=> 1-Deoxy-D-xylulose 5-phosphate. Pyruvate + D-Glyceraldehyde 3-phosphate <=> 1-Deoxy-D-xylulose 5-phosphate + CO2 (R05636, EC 2.2.1.7). Catalysed by 1-deoxy-D-xylulose-5-phosphate synthase: DW66_0536.
Step 2: 1-Deoxy-D-xylulose 5-phosphate <=> 2-C-Methyl-D-erythritol 4-phosphate. 2-C-Methyl-D-erythritol 4-phosphate + NADP+ <=> 1-Deoxy-D-xylulose 5-phosphate + NADPH + H+ (R05688, EC 1.1.1.267). Catalysed by 1-deoxy-D-xylulose-5-phosphate reductoisomerase: DW66_1142, DW66_1476.
Step 3: 2-C-Methyl-D-erythritol 4-phosphate <=> 4-(Cytidine 5'-diphospho)-2-C-methyl-D-erythritol. 2-C-Methyl-D-erythritol 4-phosphate + CTP <=> 4-(Cytidine 5'-diphospho)-2-C-methyl-D-erythritol + Diphosphate (R05633, EC 2.7.7.60). Catalysed by 2-C-methyl-D-erythritol 4-phosphate cytidylyltransferase: DW66_1159, DW66_1493.
Step 4: 4-(Cytidine 5'-diphospho)-2-C-methyl-D-erythritol <=> 2-Phospho-4-(cytidine 5'-diphospho)-2-C-methyl-D-erythritol. 4-(Cytidine 5'-diphospho)-2-C-methyl-D-erythritol + ATP <=> 2-Phospho-4-(cytidine 5'-diphospho)-2-C-methyl-D-erythritol + ADP (R05634, EC 2.7.1.148). Catalysed by 4-diphosphocytidyl-2-C-methyl-D-erythritol kinase: DW66_0742.
Step 5: 2-Phospho-4-(cytidine 5'-diphospho)-2-C-methyl-D-erythritol <=> 2-C-Methyl-D-erythritol 2,4-cyclodiphosphate. 2-Phospho-4-(cytidine 5'-diphospho)-2-C-methyl-D-erythritol <=> 2-C-Methyl-D-erythritol 2,4-cyclodiphosphate + CMP (R05637, EC 4.6.1.12). Catalysed by 2-C-methyl-D-erythritol 2,4-cyclodiphosphate synthase: DW66_1163, DW66_1497.
Step 6: 2-C-Methyl-D-erythritol 2,4-cyclodiphosphate <=> 1-Hydroxy-2-methyl-2-butenyl 4-diphosphate. 2-C-Methyl-D-erythritol 2,4-cyclodiphosphate + 2 Reduced ferredoxin <=> 1-Hydroxy-2-methyl-2-butenyl 4-diphosphate + H2O + 2 Oxidized ferredoxin (R08689, EC 1.17.7.1). Catalysed by (E)-4-hydroxy-3-methylbut-2-enyl-diphosphate synthase: DW66_0882. Alternatively: 1-Hydroxy-2-methyl-2-butenyl 4-diphosphate + H2O + Oxidized flavodoxin <=> 2-C-Methyl-D-erythritol 2,4-cyclodiphosphate + Reduced flavodoxin (R10859, EC 1.17.7.3). Catalysed by (E)-4-hydroxy-3-methylbut-2-enyl-diphosphate synthase: DW66_0882.
Step 7: 1-Hydroxy-2-methyl-2-butenyl 4-diphosphate <=> Isopentenyl diphosphate. 1-Hydroxy-2-methyl-2-butenyl 4-diphosphate + 2 Reduced ferredoxin + 2 H+ <=> Isopentenyl diphosphate + 2 Oxidized ferredoxin + H2O (R05884, EC 1.17.7.4). Catalysed by 4-hydroxy-3-methylbut-2-en-1-yl diphosphate reductase: DW66_0625.
Step 8: Isopentenyl diphosphate <=> Dimethylallyl diphosphate. Reaction R01123. No gene is listed for this step.

## Lysine biosynthesis, DAP aminotransferase pathway, aspartate => lysine (module M00527, partly present)
Step 1: L-Aspartate <=> 4-Phospho-L-aspartate. Reaction R00480 (DW66_4250), as in step 1 of module M00018.
Step 2: 4-Phospho-L-aspartate <=> L-Aspartate 4-semialdehyde. Reaction R02291 (DW66_1866), as in step 2 of module M00018.
Step 3: L-Aspartate 4-semialdehyde <=> (2S,4S)-4-Hydroxy-2,3,4,5-tetrahydrodipicolinate. L-Aspartate 4-semialdehyde + Pyruvate <=> (2S,4S)-4-Hydroxy-2,3,4,5-tetrahydrodipicolinate + H2O (R10147, EC 4.3.3.7). Catalysed by 4-hydroxy-tetrahydrodipicolinate synthase: DW66_1916, DW66_2432, DW66_4419.
Step 4: (2S,4S)-4-Hydroxy-2,3,4,5-tetrahydrodipicolinate <=> 2,3,4,5-Tetrahydrodipicolinate. 2,3,4,5-Tetrahydrodipicolinate + NAD+ + H2O <=> (2S,4S)-4-Hydroxy-2,3,4,5-tetrahydrodipicolinate + NADH + H+ (R04198, EC 1.17.1.8). Catalysed by 4-hydroxy-tetrahydrodipicolinate reductase: DW66_4963. Alternatively: 2,3,4,5-Tetrahydrodipicolinate + NADP+ + H2O <=> (2S,4S)-4-Hydroxy-2,3,4,5-tetrahydrodipicolinate + NADPH + H+ (R04199, EC 1.17.1.8). Catalysed by 4-hydroxy-tetrahydrodipicolinate reductase: DW66_4963.
